Cardiolipin Biosynthesis CL(20:0/20:0/20:3(8Z,11Z,14Z)/20:4(5Z,8Z,11Z,14Z)) (SMP0086612, PW087631)

Organism: Caenorhabditis elegans
Category: Metabolic

Summary:
Cardiolipin (CL) is an important component of the inner mitochondrial membrane where it constitutes about 20% of the total lipid composition. It is essential for the optimal function of numerous enzymes that are involved in mitochondrial energy metabolism (Wikipedia). Cardiolipin biosynthesis occurs mainly in the mitochondria, but there also exists an alternative synthesis route for CDP-diacylglycerol that takes place in the endoplasmic reticulum. This second route may supplement this pathway. All membrane-localized enzymes are coloured dark green in the image. First, dihydroxyacetone phosphate (or glycerone phosphate) from glycolysis is used by the cytosolic enzyme glycerol-3-phosphate dehydrogenase [NAD(+)] to synthesize sn-glycerol 3-phosphate. Second, the mitochondrial outer membrane enzyme glycerol-3-phosphate acyltransferase esterifies an acyl-group to the sn-1 position of sn-glycerol 3-phosphate to form 1-acyl-sn-glycerol 3-phosphate (lysophosphatidic acid or LPA). Third, the enzyme 1-acyl-sn-glycerol-3-phosphate acyltransferase converts LPA into phosphatidic acid (PA or 1,2-diacyl-sn-glycerol 3-phosphate) by esterifying an acyl-group to the sn-2 position of the glycerol backbone. PA is then transferred to the inner mitochondrial membrane to continue cardiolipin synthesis. Fourth, magnesium-dependent phosphatidate cytidylyltransferase catalyzes the conversion of PA into CDP-diacylglycerol. Fifth, CDP-diacylglycerol--glycerol-3-phosphate 3-phosphatidyltransferase synthesizes phosphatidylglycerophosphate (PGP). Sixth, phosphatidylglycerophosphatase and protein-tyrosine phosphatase dephosphorylates PGP to form phosphatidylglycerol (PG). Last, cardiolipin synthase catalyzes the synthesis of cardiolipin by transferring a phosphatidyl group from a second CDP-diacylglycerol to PG.

Reactions and transport:
1. NADH + Dihydroxyacetone phosphate + Hydrogen Ion => NAD + Glycerol 3-phosphate; catalysed by Glycerol-3-phosphate dehydrogenase [NAD(+)], cytoplasmic (gpdh-2)
2. Eicosanoyl-CoA + Glycerol 3-phosphate => Coenzyme A + LPA(20:0/0:0); catalysed by Probable glycerol-3-phosphate acyltransferase, mitochondrial (acl-6)
3. Eicosanoyl-CoA + LPA(20:0/0:0) => Coenzyme A + PA(20:0/20:0); catalysed by Putative 1-acyl-sn-glycerol-3-phosphate acyltransferase acl-1 (acl-1)
4. Transport: PA(20:0/20:0) [Mitochondrial Outer Membrane] => PA(20:0/20:0) [Mitochondrial Inner Membrane]
5. Cytidine triphosphate + PA(20:0/20:0) => CDP-DG(20:0/20:0) + Pyrophosphate; catalysed by Phosphatidate cytidylyltransferase (cdgs-1); EC 2.7.7.41
6. CDP-DG(20:0/20:0) + Glycerol 3-phosphate => Cytidine monophosphate + PGP(20:0/20:0); catalysed by CDP-diacylglycerol--glycerol-3-phosphate 3-phosphatidyltransferase (pgs-1); EC 2.7.8.5
7. Water + PGP(20:0/20:0) => PG(20:0/20:0) + Phosphate; catalysed by Uncharacterized protein (F13D11.3)
8. CDP-DG(20:3(8Z,11Z,14Z)/20:4(5Z,8Z,11Z,14Z)) + PG(20:0/20:0) => Cytidine monophosphate + CL(20:0/20:0/20:3(8Z,11Z,14Z)/20:4(5Z,8Z,11Z,14Z)); catalysed by Probable cardiolipin synthase (CMP-forming) (crls-1)

Linked pathways:
Glycolysis via Dihydroxyacetone phosphate

Proteins:
Probable glycerol-3-phosphate dehydrogenase 2 (gpdh-2, P34517); Probable cardiolipin synthase (CMP-forming) (crls-1, O01916); Uncharacterized protein (F13D11.3, Q19388); CDP-diacylglycerol--glycerol-3-phosphate 3-phosphatidyltransferase (pgs-1, Q9BL79); Phosphatidate cytidylyltransferase (cdgs-1, P53439); Putative 1-acyl-sn-glycerol-3-phosphate acyltransferase acl-1 (acl-1, Q93841); Probable glycerol-3-phosphate acyltransferase, mitochondrial (acl-6, Q22949)

Metabolites:
CDP-DG(20:0/20:0); CDP-DG(20:3(8Z,11Z,14Z)/20:4(5Z,8Z,11Z,14Z)); CL(20:0/20:0/20:3(8Z,11Z,14Z)/20:4(5Z,8Z,11Z,14Z)); Coenzyme A; Cytidine monophosphate; Cytidine triphosphate; Dihydroxyacetone phosphate; Eicosanoyl-CoA; Glycerol 3-phosphate; Hydrogen Ion; LPA(20:0/0:0); NAD; NADH; PA(20:0/20:0); PG(20:0/20:0); PGP(20:0/20:0); Phosphate; Pyrophosphate; Water